A KEGG organism pathway
Organism: Lactococcus garvieae ATCC 49156 (Prokaryotes > Bacteria > Bacilli > Lactococcus)
Genes are placed on KEGG's reference pathway by orthology. The organism may not use every step.

[Reactions]
  Propanoyl phosphate <=> Propanoyl-CoA. Propanoyl-CoA + Orthophosphate <=> Propanoyl phosphate + CoA (R00921, EC 2.3.1.8). Catalysed by phosphate acetyltransferase: LCGT_0676.
  2-Oxobutanoate <=> Propanoyl-CoA. 2-Oxobutanoate + CoA <=> Propanoyl-CoA + Formate (R06987, EC 2.3.1.54). Catalysed by formate C-acetyltransferase: LCGT_0355.
  Enzyme N6-(dihydrolipoyl)lysine => Enzyme N6-(lipoyl)lysine. Enzyme N6-(dihydrolipoyl)lysine + NAD+ <=> Enzyme N6-(lipoyl)lysine + NADH + H+ (R07618, EC 1.8.1.4). Catalysed by dihydrolipoyl dehydrogenase: LCGT_0029.
  Propanoate <=> Propanoyl phosphate. ATP + Propanoate <=> ADP + Propanoyl phosphate (R01353, EC 2.7.2.1). Catalysed by acetate kinase: LCGT_1731, LCGT_1732.
  Propenoyl-CoA => Propanoyl-CoA. Propanoyl-CoA + NADP+ <=> Propenoyl-CoA + NADPH + H+ (R00919, EC 1.3.1.-). Catalysed by acrylyl-CoA reductase (NADPH): LCGT_1413.
  Acetyl-CoA => Malonyl-CoA. ATP + Acetyl-CoA + HCO3- <=> ADP + Orthophosphate + Malonyl-CoA (R00742, EC 6.4.1.2). Catalysed by acetyl-CoA carboxylase, biotin carboxylase subunit: LCGT_0520; acetyl-CoA carboxylase carboxyl transferase subunit alpha: LCGT_0523; acetyl-CoA carboxylase carboxyl transferase subunit beta: LCGT_0522; acetyl-CoA carboxylase biotin carboxyl carrier protein: LCGT_0518.
  2-Hydroxybutanoic acid <=> 2-Oxobutanoate. 2-Hydroxybutanoic acid + NAD+ <=> 2-Oxobutanoate + NADH + H+ (R01000, EC 1.1.1.27). Catalysed by L-lactate dehydrogenase: LCGT_0168, LCGT_0416, LCGT_1314.

[Compounds on the reference map, across all species]
Acetyl-CoA; Succinate; Thiamin diphosphate; Malonyl-CoA; Succinyl-CoA; beta-Alanine; Propanoyl-CoA; 2-Oxobutanoate; Glycerone phosphate; Propanoate; (S)-Lactate; 3-Oxopropanoate; (S)-Lactaldehyde; Propanal; Acrylic acid; Methylglyoxal; Propane-1,2-diol; (S)-Methylmalonyl-CoA; Propynoate; Lactoyl-CoA; Propenoyl-CoA; 3-Hydroxypropanoate; (R)-Methylmalonyl-CoA; Methylmalonate; 2-Methylcitrate; beta-Alanyl-CoA; Propanoyl phosphate; (Z)-But-2-ene-1,2,3-tricarboxylate; (2S,3R)-3-Hydroxybutane-1,2,3-tricarboxylate; Hydroxyacetone; 3-Hydroxypropionyl-CoA; Propane-1-ol; Propionyladenylate; 2-Hydroxybutanoic acid; 3-Oxopropionyl-CoA; (S)-Methylmalonate semialdehyde; Enzyme N6-(lipoyl)lysine; Enzyme N6-(dihydrolipoyl)lysine; 2-(alpha-Hydroxypropyl)thiamine diphosphate; Enzyme N6-(S-propyldihydrolipoyl)lysine; 2-Methyl-trans-aconitate

This pathway is Propanoate metabolism - Lactococcus garvieae ATCC 49156.
KEGG pathway lgr00640
Class: Metabolism > Carbohydrate metabolism

[Related pathways]
  Glycolysis / Gluconeogenesis; Citrate cycle (TCA cycle); Glycine, serine and threonine metabolism; Cysteine and methionine metabolism; Valine, leucine and isoleucine degradation; Pyruvate metabolism; C5-Branched dibasic acid metabolism; Pantothenate and CoA biosynthesis
